PlantCoreMetabolism v1.3.0 (cropsinsilico/tissue-specific-FBA-models): chorismatebiosynthesis
Organism: an organism or community that the file does not name
7 reactions and 21 genes.

reaction | equation | compartment | EC | gene rule | PMID
DAHPSYN_RXN_p: DAHPSYN-RXN:2-dehydro-3-deoxyphosphoheptonate aldolase | PHOSPHO-ENOL-PYRUVATE + H2O + ERYTHROSE-4P -> Pi + 3-DEOXY-D-ARABINO-HEPTULOSONATE-7-P | plastid | 2.5.1.54 | Glyma.15G054700 or Glyma.02G208400 or Glyma.14G176600 or Glyma.06G101700 | -
3_DEHYDROQUINATE_SYNTHASE_RXN_p: 3-DEHYDROQUINATE-SYNTHASE-RXN:NIL | 3-DEOXY-D-ARABINO-HEPTULOSONATE-7-P -> 5-Dehydroquinate + Pi | plastid | 4.2.3.4 | Glyma.11G078700 or Glyma.01G164300 | -
3_DEHYDROQUINATE_DEHYDRATASE_RXN_p: 3-DEHYDROQUINATE-DEHYDRATASE-RXN:NIL | 5-Dehydroquinate -> H+ + 3-DEHYDRO-SHIKIMATE + H2O | plastid | 4.2.1.10 | Glyma.19G239800 or Glyma.20G230300 or Glyma.03G242400 or Glyma.08G264000 or Glyma.01G082200 | -
SHIKIMATE_5_DEHYDROGENASE_RXN_p: SHIKIMATE-5-DEHYDROGENASE-RXN:Shikimate 5-dehydrogenase | 2 H+ + 3-DEHYDRO-SHIKIMATE + NADPH -> Shikimate + NADP | plastid | 1.1.1.25 | Glyma.01G082200 or Glyma.08G264000 or Glyma.19G239800 or Glyma.03G242400 or Glyma.20G230300 | -
SHIKIMATE_KINASE_RXN_p: SHIKIMATE-KINASE-RXN:shikimate-kinase | Shikimate + 0.9 ATP + 0.1 aATP -> SHIKIMATE-5P + 0.9 H+ + 0.8 ADP + 0.2 aADP | plastid | 2.7.1.71 | Glyma.04G219200 or Glyma.08G141500 or Glyma.06G146600 or Glyma.18G121700 or Glyma.04G219300 or Glyma.05G183700 | -
2.5.1.19_RXN_p: 2.5.1.19-RXN:NIL | SHIKIMATE-5P + PHOSPHO-ENOL-PYRUVATE -> Pi + 3-ENOLPYRUVYL-SHIKIMATE-5P | plastid | 2.5.1.19 | Glyma.03G027400 or Glyma.01G139600 | -
CHORISMATE_SYNTHASE_RXN_p: CHORISMATE-SYNTHASE-RXN:Chorismate synthase | 3-ENOLPYRUVYL-SHIKIMATE-5P -> Pi + Chorismate | plastid | 4.2.3.5 | Glyma.20G179500 or Glyma.10G211400 | -